A KEGG organism pathway
Organism: Crocosphaera subtropica (Prokaryotes > Bacteria > Cyanobacteriota > Crocosphaera) (part 6 of 7)
Derived from the reference map by orthology, which does not show that the pathway is active here.

## Further reactions
* GTP <=> Guanosine 3'-diphosphate 5'-triphosphate. ATP + GTP <=> AMP + Guanosine 3'-diphosphate 5'-triphosphate (R00429, EC 2.7.6.5). Catalysed by GTP diphosphokinase / guanosine-3',5'-bis(diphosphate) 3'-diphosphatase: cce_4391.
* Guanosine 3'-diphosphate 5'-triphosphate <=> Guanosine 3',5'-bis(diphosphate). Guanosine 3'-diphosphate 5'-triphosphate + H2O <=> Guanosine 3',5'-bis(diphosphate) + Orthophosphate (R03409, EC 3.6.1.11, 3.6.1.40). Catalysed by exopolyphosphatase / guanosine-5'-triphosphate,3'-diphosphate pyrophosphatase: ppx (cce_0600).
* Guanosine 3',5'-bis(diphosphate) <=> GDP. Guanosine 3',5'-bis(diphosphate) + H2O <=> GDP + Diphosphate (R00336, EC 3.1.7.2). Catalysed by GTP diphosphokinase / guanosine-3',5'-bis(diphosphate) 3'-diphosphatase: cce_4391.
* GDP <=> GTP. GTP + Pyruvate <=> GDP + Phosphoenolpyruvate (R00430, EC 2.7.1.40). Catalysed by pyruvate kinase: pykF4, pykF3, pykF1, pykF2.
* GTP <=> 3',5'-Cyclic GMP. GTP <=> 3',5'-Cyclic GMP + Diphosphate (R00434, EC 4.6.1.1). Catalysed by adenylate cyclase: cce_1934, cyaA (cce_2246), cce_3745, cce_4928, cce_5042.
* Xanthosine 5'-phosphate <=> Xanthosine. Xanthosine 5'-phosphate + H2O <=> Xanthosine + Orthophosphate (R02719, EC 3.1.3.5). Catalysed by 5'/3'-nucleotidase: surE1, surE2; 5'-nucleotidase / UDP-sugar diphosphatase: cce_4621.
* dGTP <=> dGMP. dGTP + H2O <=> dGMP + Diphosphate (R01855, EC 3.6.1.-). Catalysed by XTP/dITP diphosphohydrolase: cce_1776.
* Deoxyguanosine <=> dGMP. dGMP + H2O <=> Deoxyguanosine + Orthophosphate (R01968, EC 3.1.3.5). Catalysed by 5'/3'-nucleotidase: surE1, surE2; 5'-nucleotidase / UDP-sugar diphosphatase: cce_4621.
* Tetrahydrofolate <=> 10-Formyltetrahydrofolate. 10-Formyltetrahydrofolate + H2O <=> Formate + Tetrahydrofolate (R00944, EC 3.5.1.10). Catalysed by formyltetrahydrofolate deformylase: purU (cce_0404).
* Folinic acid <=> 5,10-Methenyltetrahydrofolate. ATP + Folinic acid + H+ <=> ADP + Orthophosphate + 5,10-Methenyltetrahydrofolate (R02301, EC 6.3.3.2). Catalysed by 5-formyltetrahydrofolate cyclo-ligase: cce_2949.
* Tetrahydrofolate <=> 10-Formyltetrahydrofolate. L-Methionyl-tRNA + 10-Formyltetrahydrofolate <=> Tetrahydrofolate + N-Formylmethionyl-tRNA (R03940, EC 2.1.2.9). Catalysed by methionyl-tRNA formyltransferase: fmt (cce_0949).
* Tetrahydrofolate <=> 5,10-Methenyltetrahydrofolate. 5'-Phosphoribosylglycinamide + 5,10-Methenyltetrahydrofolate + H2O <=> 5'-Phosphoribosyl-N-formylglycinamide + Tetrahydrofolate (R04326, EC 2.1.2.2). Catalysed by phosphoribosylglycinamide formyltransferase 1: purN.
* Thiosulfate <=> Sulfite. Thiosulfate + Cyanide ion <=> Sulfite + Thiocyanate (R01931, EC 2.8.1.1). Catalysed by thiosulfate/3-mercaptopyruvate sulfurtransferase: cce_3318.
* Sulfate <=> Adenylyl sulfate. ADP + Sulfate <=> Orthophosphate + Adenylyl sulfate (R00530, EC 2.7.7.5). Catalysed by sulfate adenylyltransferase (ADP) / ATP adenylyltransferase: cce_4376.
* Adenylyl sulfate <=> P1,P4-Bis(5'-adenosyl)tetraphosphate. Adenylyl sulfate + ATP <=> Sulfate + P1,P4-Bis(5'-adenosyl)tetraphosphate (R01618, EC 2.7.7.53). Catalysed by sulfate adenylyltransferase (ADP) / ATP adenylyltransferase: cce_4376.
* Adenosine <=> Adenine. Adenosine + Orthophosphate <=> Adenine + alpha-D-Ribose 1-phosphate (R01561, EC 2.4.2.1). Catalysed by purine-nucleoside/S-methyl-5'-thioadenosine phosphorylase / adenosine deaminase: cce_0946.
* AMP <=> Adenine. AMP + Diphosphate <=> Adenine + 5-Phospho-alpha-D-ribose 1-diphosphate (R00190, EC 2.4.2.7). Catalysed by adenine phosphoribosyltransferase: apt (cce_2298).
* P1,P4-Bis(5'-adenosyl)tetraphosphate <=> ADP. ADP + ATP <=> Orthophosphate + P1,P4-Bis(5'-adenosyl)tetraphosphate (R00126, EC 2.7.7.53). Catalysed by sulfate adenylyltransferase (ADP) / ATP adenylyltransferase: cce_4376.
* ATP <=> 3',5'-Cyclic AMP. ATP <=> 3',5'-Cyclic AMP + Diphosphate (R00089, EC 4.6.1.1). Catalysed by adenylate cyclase: cce_1934, cyaA, cce_3745, cce_4928, cce_5042.
* dATP <=> dADP. dATP + Pyruvate <=> dADP + Phosphoenolpyruvate (R01138, EC 2.7.1.40). Catalysed by pyruvate kinase: pykF4, pykF3, pykF1, pykF2.
* dADP <=> dAMP. ATP + dAMP <=> ADP + dADP (R01547, EC 2.7.4.3). Catalysed by adenylate kinase: adk.
* dAMP <=> Deoxyadenosine. dAMP + H2O <=> Deoxyadenosine + Orthophosphate (R02088, EC 3.1.3.5). Catalysed by 5'/3'-nucleotidase: surE1, surE2; 5'-nucleotidase / UDP-sugar diphosphatase: cce_4621.
* Deoxyadenosine <=> Deoxyinosine. Deoxyadenosine + H2O <=> Deoxyinosine + Ammonia (R02556, EC 3.5.4.4). Catalysed by adenosine deaminase: cce_4185.
* Methanethiol <=> Dimethyl sulfide. S-Adenosyl-L-methionine + Methanethiol <=> S-Adenosyl-L-homocysteine + Dimethyl sulfide (R11546, EC 2.1.1.334). Catalysed by methanethiol S-methyltransferase: cce_1858.
* Cob(I)yrinate a,c diamide <=> Adenosyl cobyrinate a,c diamide. Cob(I)yrinate a,c diamide + ATP <=> Adenosyl cobyrinate a,c diamide + Triphosphate (R05220, EC 2.5.1.17). Catalysed by cob(I)alamin adenosyltransferase: cobO.
* Phytyl diphosphate <=> Geranylgeranyl diphosphate. Geranylgeranyl diphosphate + 3 H+ + 3 NADPH <=> Phytyl diphosphate + 3 NADP+ (R02063, EC 1.3.1.83). Catalysed by geranylgeranyl diphosphate/geranylgeranyl-bacteriochlorophyllide a reductase: chlP (cce_3146).
* 1-(5'-Phosphoribosyl)-5-amino-4-imidazolecarboxamide <=> 5-Amino-4-imidazolecarboxyamide. 1-(5'-Phosphoribosyl)-5-amino-4-imidazolecarboxamide + Diphosphate <=> 5-Amino-4-imidazolecarboxyamide + 5-Phospho-alpha-D-ribose 1-diphosphate (R04378, EC 2.4.2.7). Catalysed by adenine phosphoribosyltransferase: apt.
* Hypoxanthine <=> Adenine. Adenine + H2O <=> Hypoxanthine + Ammonia (R01244, EC 3.5.4.2). Catalysed by adenine deaminase: cce_0747.
* Dimethylallyl diphosphate <=> tRNA containing 6-isopentenyladenosine. Dimethylallyl diphosphate + tRNA adenine <=> Diphosphate + tRNA containing 6-isopentenyladenosine (R01122, EC 2.5.1.75). Catalysed by tRNA dimethylallyltransferase: miaA (cce_1871).
* D-Fructose <=> D-Fructose 6-phosphate. ATP + D-Fructose <=> ADP + D-Fructose 6-phosphate (R00760, EC 2.7.1.4). Catalysed by fructokinase: cscK (cce_4168).
* D-Fructose 1-phosphate <=> Glycerone phosphate. D-Fructose 1-phosphate <=> Glycerone phosphate + D-Glyceraldehyde (R02568, EC 4.1.2.13). Catalysed by fructose-bisphosphate aldolase, class II: cce_1357; fructose-bisphosphate aldolase, class I: fda.
* beta-D-Glucose <=> beta-D-Glucose 6-phosphate. ATP + beta-D-Glucose <=> ADP + beta-D-Glucose 6-phosphate (R01600, EC 2.7.1.2). Catalysed by glucokinase: glk; glucokinase: cce_2522.
* CTP <=> CMP. CTP + H2O <=> CMP + Diphosphate (R00515, EC 3.6.1.-). Catalysed by nucleoside triphosphate pyrophosphatase: cce_0803.
* CMP <=> Cytidine. CMP + H2O <=> Cytidine + Orthophosphate (R00511, EC 3.1.3.5). Catalysed by 5'/3'-nucleotidase: surE1, surE2; 5'-nucleotidase / UDP-sugar diphosphatase: cce_4621.
* Uracil <=> Cytosine. Cytosine + H2O <=> Uracil + Ammonia (R00974, EC 3.5.4.1). Catalysed by cytosine/creatinine deaminase: codA (cce_3593); cytosine/creatinine deaminase: cce_3952.
* CDP <=> CMP. ATP + CMP <=> ADP + CDP (R00512, EC 2.7.4.25). Catalysed by pantoate ligase / CMP/dCMP kinase: panC.
* dUDP <=> dUMP. ATP + dUMP <=> ADP + dUDP (R02098, EC 2.7.4.9). Catalysed by dTMP kinase: tmk.
* dUMP <=> dCMP. dCMP + H2O <=> dUMP + Ammonia (R01663, EC 3.5.4.12). Catalysed by dCMP deaminase: cce_0387.
* L-Serine <=> 5,10-Methylenetetrahydromethanopterin. L-Serine + 5,6,7,8-Tetrahydromethanopterin <=> 5,10-Methylenetetrahydromethanopterin + Glycine + H2O (R09099, EC 2.1.2.1). Catalysed by glycine hydroxymethyltransferase: glyA.
* Uroporphyrinogen I <=> Coproporphyrinogen I. Uroporphyrinogen I <=> Coproporphyrinogen I + 4 CO2 (R04972, EC 4.1.1.37). Catalysed by uroporphyrinogen decarboxylase: hemE.
* Protoporphyrin <=> Magnesium protoporphyrin. ATP + Protoporphyrin + Magnesium cation + H2O <=> ADP + Orthophosphate + Magnesium protoporphyrin + 2 H+ (R03877, EC 6.6.1.1). Catalysed by magnesium chelatase subunit H: chlH2 (cce_0611), chlH1 (cce_4358); magnesium chelatase subunit D: chlD (cce_1074); magnesium chelatase subunit I: chlI (cce_0199).
* Magnesium protoporphyrin <=> Magnesium protoporphyrin monomethyl ester. S-Adenosyl-L-methionine + Magnesium protoporphyrin <=> S-Adenosyl-L-homocysteine + Magnesium protoporphyrin monomethyl ester (R04237, EC 2.1.1.11). Catalysed by magnesium-protoporphyrin O-methyltransferase: chlM (cce_0315).
* Links NADPH + Magnesium protoporphyrin monomethyl ester and NADP+ + Divinylprotochlorophyllide. Magnesium protoporphyrin monomethyl ester + 3 NADPH + 3 H+ + 3 Oxygen <=> Divinylprotochlorophyllide + 3 NADP+ + 5 H2O (R10068, EC 1.14.13.81). Catalysed by magnesium-protoporphyrin IX monomethyl ester (oxidative) cyclase: cce_2967, cce_4412.
* Protochlorophyllide <=> Chlorophyllide. Chlorophyllide + NADP+ <=> Protochlorophyllide + NADPH + H+ (R03845, EC 1.3.1.33). Catalysed by protochlorophyllide reductase: por (cce_0320).
* Chlorophyllide <=> Chlorophyll a. Chlorophyllide + Phytyl diphosphate <=> Chlorophyll a + Diphosphate (R06284, EC 2.5.1.62). Catalysed by chlorophyll/bacteriochlorophyll a synthase: chlG (cce_4122).
* Protochlorophyllide <=> Chlorophyllide. Chlorophyllide + Oxidized ferredoxin + 2 ADP + 2 Orthophosphate <=> Protochlorophyllide + Reduced ferredoxin + 2 ATP + 2 H2O (R06282, EC 1.3.7.7). Catalysed by light-independent protochlorophyllide reductase subunit L: chlL (cce_4532); light-independent protochlorophyllide reductase subunit N: chlN (cce_4534); light-independent protochlorophyllide reductase subunit B: chlB (cce_1954).
* Divinylprotochlorophyllide <=> Protochlorophyllide. Protochlorophyllide + 2 Oxidized ferredoxin <=> Divinylprotochlorophyllide + 2 Reduced ferredoxin + 2 H+ (R11519, EC 1.3.7.13). Catalysed by 3,8-divinyl protochlorophyllide a 8-vinyl-reductase (ferredoxin): cce_4662.
* Heme <=> Heme O. Heme + H2O + trans,trans-Farnesyl diphosphate <=> Heme O + Diphosphate (R07411, EC 2.5.1.141). Catalysed by heme o synthase: ctaB (cce_4600).
* Heme O <=> Heme A. Heme O + H2O + 2 Acceptor <=> Heme A + 2 Reduced acceptor (R07412, EC 1.17.99.9). Catalysed by heme a synthase: cce_4599.
* Heme <=> Biliverdin. Heme + 6 Reduced ferredoxin + 3 Oxygen + 6 H+ <=> Biliverdin + Fe2+ + CO + 6 Oxidized ferredoxin + 3 H2O (R11579, EC 1.14.15.20). Catalysed by heme oxygenase (biliverdin-producing, ferredoxin): ho2 (cce_2324), ho1 (cce_2573).
* Hydroxyproline <=> L-1-Pyrroline-3-hydroxy-5-carboxylate. Hydroxyproline + NAD+ <=> L-1-Pyrroline-3-hydroxy-5-carboxylate + NADH + H+ (R03291, EC 1.5.1.2). Catalysed by pyrroline-5-carboxylate reductase: proC.
* Hydroxyproline <=> L-1-Pyrroline-3-hydroxy-5-carboxylate. Hydroxyproline + NADP+ <=> L-1-Pyrroline-3-hydroxy-5-carboxylate + NADPH + H+ (R03293, EC 1.5.1.2). Catalysed by pyrroline-5-carboxylate reductase: proC.
* alpha-D-Ribose 1-phosphate <=> D-Ribose 5-phosphate (R01057, EC 5.4.2.2). Catalysed by phosphoglucomutase: pgm.
* UMP <=> UTP. UTP + H2O <=> UMP + Diphosphate (R00662, EC 3.6.1.-). Catalysed by nucleoside triphosphate pyrophosphatase: cce_0803.
* UMP <=> Uridine. UMP + H2O <=> Uridine + Orthophosphate (R00963, EC 3.1.3.5). Catalysed by 5'/3'-nucleotidase: surE1, surE2; 5'-nucleotidase / UDP-sugar diphosphatase: cce_4621.
* UMP <=> Uracil. UMP + Diphosphate <=> Uracil + 5-Phospho-alpha-D-ribose 1-diphosphate (R00966, EC 2.4.2.9). Catalysed by uracil phosphoribosyltransferase: upp (cce_2630); pyrimidine operon attenuation protein / uracil phosphoribosyltransferase: pyrR (cce_4253).
* Thiamin diphosphate <=> Thiamin monophosphate. Thiamin diphosphate + H2O <=> Thiamin monophosphate + Orthophosphate (R00615, EC 3.6.1.-). Catalysed by ribosome biogenesis GTPase / thiamine phosphate phosphatase: cce_1297.
* Thiamin diphosphate <=> Thiamin triphosphate. Thiamin diphosphate + ADP <=> Thiamin triphosphate + AMP (R11319, EC 2.7.4.3). Catalysed by adenylate kinase: adk.
* Inositol 1-phosphate <=> myo-Inositol. Inositol 1-phosphate + H2O <=> myo-Inositol + Orthophosphate (R01185, EC 3.1.3.25). Catalysed by myo-inositol-1(or 4)-monophosphatase: cce_2786, cce_4497.
* Links Ubiquinol and Ubiquinone. 2 Ubiquinol + Oxygen + 4 H+ <=> 2 Ubiquinone + 2 H2O + 4 H+ (R11325, EC 7.1.1.7). Catalysed by cytochrome bd ubiquinol oxidase subunit I: cydA (cce_3415); cytochrome bd ubiquinol oxidase subunit II: cydB (cce_3414).
* L-Aspartate 4-semialdehyde <=> L-Homocysteine. Hydrogen sulfide + L-Aspartate 4-semialdehyde + 2 Reduced ferredoxin + 2 H+ <=> L-Homocysteine + H2O + 2 Oxidized ferredoxin (R12505, EC 2.8.1.16). Catalysed by L-aspartate semialdehyde sulfurtransferase: cce_2273; L-aspartate semialdehyde sulfurtransferase ferredoxin: cce_0971.
* meso-2,6-Diaminoheptanedioate <=> UDP-N-acetylmuramoyl-L-alanyl-gamma-D-glutamyl-meso-2,6-diaminopimelate. ATP + UDP-N-acetylmuramoyl-L-alanyl-D-glutamate + meso-2,6-Diaminoheptanedioate <=> ADP + Orthophosphate + UDP-N-acetylmuramoyl-L-alanyl-gamma-D-glutamyl-meso-2,6-diaminopimelate (R02788, EC 6.3.2.13). Catalysed by UDP-N-acetylmuramoyl-L-alanyl-D-glutamate--2,6-diaminopimelate ligase: murE (cce_0818).
* UDP-N-acetylmuramoyl-L-alanyl-gamma-D-glutamyl-meso-2,6-diaminopimelate <=> UDP-N-acetylmuramoyl-L-alanyl-D-glutamyl-6-carboxy-L-lysyl-D-alanyl-D-alanine. ATP + UDP-N-acetylmuramoyl-L-alanyl-gamma-D-glutamyl-meso-2,6-diaminopimelate + D-Alanyl-D-alanine <=> ADP + Orthophosphate + UDP-N-acetylmuramoyl-L-alanyl-D-glutamyl-6-carboxy-L-lysyl-D-alanyl-D-alanine (R04617, EC 6.3.2.10). Catalysed by UDP-N-acetylmuramoyl-tripeptide--D-alanyl-D-alanine ligase: murF (cce_4424).
* UDP-N-acetylmuramoyl-L-alanyl-D-glutamyl-6-carboxy-L-lysyl-D-alanyl-D-alanine <=> Undecaprenyl-diphospho-N-acetylmuramoyl-L-alanyl-D-glutamyl-meso-2,6-diaminopimeloyl-D-alanyl-D-alanine. UDP-N-acetylmuramoyl-L-alanyl-D-glutamyl-6-carboxy-L-lysyl-D-alanyl-D-alanine + di-trans,poly-cis-Undecaprenyl phosphate <=> UMP + Undecaprenyl-diphospho-N-acetylmuramoyl-L-alanyl-D-glutamyl-meso-2,6-diaminopimeloyl-D-alanyl-D-alanine (R05630, EC 2.7.8.13). Catalysed by phospho-N-acetylmuramoyl-pentapeptide-transferase: mraY (cce_0912).
* Undecaprenyl-diphospho-N-acetylmuramoyl-L-alanyl-D-glutamyl-meso-2,6-diaminopimeloyl-D-alanyl-D-alanine <=> Undecaprenyl-diphospho-N-acetylmuramoyl-(N-acetylglucosamine)-L-alanyl-D-glutamyl-meso-2,6-diaminopimeloyl-D-alanyl-D-alanine. Undecaprenyl-diphospho-N-acetylmuramoyl-L-alanyl-D-glutamyl-meso-2,6-diaminopimeloyl-D-alanyl-D-alanine + UDP-N-acetyl-alpha-D-glucosamine <=> Undecaprenyl-diphospho-N-acetylmuramoyl-(N-acetylglucosamine)-L-alanyl-D-glutamyl-meso-2,6-diaminopimeloyl-D-alanyl-D-alanine + UDP (R05032, EC 2.4.1.227). Catalysed by UDP-N-acetylglucosamine--N-acetylmuramyl-(pentapeptide) pyrophosphoryl-undecaprenol N-acetylglucosamine transferase: murG (cce_1284).
* Sucrose <=> D-Glucose + D-Fructose. Sucrose + H2O <=> D-Fructose + D-Glucose (R00801, EC 3.2.1.20). Catalysed by alpha-glucosidase: cce_1456, cce_1457, cce_1458, malZ (cce_2139), cce_3484.
* Cellobiose <=> D-Glucose. Cellobiose + H2O <=> 2 D-Glucose (R00306, EC 3.2.1.21). Catalysed by beta-glucosidase: cce_4673.
* Cellodextrin <=> Cellobiose. Cellodextrin + (n-2) H2O <=> (n-2) D-Glucose + Cellobiose (R02887, EC 3.2.1.21). Catalysed by beta-glucosidase: cce_4673.
* beta-D-Glucoside <=> D-Glucose. beta-D-Glucoside + H2O <=> D-Glucose + ROH (R03527, EC 3.2.1.21). Catalysed by beta-glucosidase: cce_4673.
* D-Glucuronolactone <=> D-Glucarate. D-Glucuronolactone + NAD+ + 2 H2O <=> D-Glucarate + NADH + H+ (R02957, EC 1.2.1.3). Catalysed by aldehyde dehydrogenase (NAD+): cce_2680, cce_3229.
* Indole-3-acetaldehyde <=> Indole-3-acetate. Indole-3-acetaldehyde + NAD+ + H2O <=> Indole-3-acetate + NADH + H+ (R02678, EC 1.2.1.3). Catalysed by aldehyde dehydrogenase (NAD+): cce_2680, cce_3229.
* (Indol-3-yl)acetamide <=> Indole-3-acetate. (Indol-3-yl)acetamide + H2O <=> Indole-3-acetate + Ammonia (R03096, EC 3.5.1.4). Catalysed by amidase: cce_4076.
* Nicotinate D-ribonucleotide <=> Nicotinate. Nicotinate D-ribonucleotide + Diphosphate + ADP + Orthophosphate <=> Nicotinate + 5-Phospho-alpha-D-ribose 1-diphosphate + ATP + H2O + H+ (R01724, EC 6.3.4.21). Catalysed by nicotinate phosphoribosyltransferase: cce_2759.
* Nicotinate D-ribonucleotide <=> Nicotinate D-ribonucleoside. Nicotinate D-ribonucleotide + H2O <=> Nicotinate D-ribonucleoside + Orthophosphate (R03346, EC 3.1.3.5). Catalysed by 5'/3'-nucleotidase: surE1, surE2; 5'-nucleotidase / UDP-sugar diphosphatase: cce_4621.
* NAD+ <=> NADP+. ATP + NAD+ <=> ADP + NADP+ (R00104, EC 2.7.1.23). Catalysed by NAD+ kinase: cce_0805, cce_4075.
* NAD+ <=> NADP+. NADPH + NAD+ + H+ <=> NADP+ + NADH + H+ (R13176, EC 7.1.1.1). Catalysed by proton-translocating NAD(P)+ transhydrogenase subunit alpha: pntA-2 (cce_0842), pntA-1 (cce_0843); proton-translocating NAD(P)+ transhydrogenase subunit beta: pntB (cce_0841).
* dGDP <=> dGTP. dGTP + Pyruvate <=> dGDP + Phosphoenolpyruvate (R01858, EC 2.7.1.40). Catalysed by pyruvate kinase: pykF4, pykF3, pykF1, pykF2.
* dGDP <=> dGMP. ATP + dGMP <=> ADP + dGDP (R02090, EC 2.7.4.8). Catalysed by guanylate kinase: gmk.
* dCDP <=> dCMP. ATP + dCMP <=> ADP + dCDP (R01665, EC 2.7.4.25). Catalysed by pantoate ligase / CMP/dCMP kinase: panC.
* L-Alanine <=> Pyruvate. L-Alanine + NAD+ + H2O <=> Pyruvate + Ammonia + NADH + H+ (R00396, EC 1.4.1.1). Catalysed by alanine dehydrogenase: ald (cce_0036).
* L-Alanine <=> D-Alanine (R00401, EC 5.1.1.1). Catalysed by alanine racemase: alr (cce_3719).
* 4-Guanidinobutanamide <=> 4-Guanidinobutanoate. 4-Guanidinobutanamide + H2O <=> 4-Guanidinobutanoate + Ammonia (R03180, EC 3.5.1.4). Catalysed by amidase: cce_4076.
* Indole <=> L-Tryptophan. L-Serine + Indole <=> L-Tryptophan + H2O (R00674, EC 4.2.1.20). Catalysed by tryptophan synthase alpha chain: trpA; tryptophan synthase beta chain: trpB.
* Pyridoxal phosphate <=> Pyridoxamine phosphate. Pyridoxamine phosphate + H2O + Oxygen <=> Pyridoxal phosphate + Ammonia + Hydrogen peroxide (R00277, EC 1.4.3.5). Catalysed by pyridoxamine 5'-phosphate oxidase: cce_0651, pdxH.
* D-Glucono-1,5-lactone <=> beta-D-Glucose. beta-D-Glucose + NAD+ <=> D-Glucono-1,5-lactone + NADH + H+ (R01520, EC 1.1.1.47). Catalysed by glucose 1-dehydrogenase: cce_0222.
* D-Glucono-1,5-lactone <=> beta-D-Glucose. beta-D-Glucose + NADP+ <=> D-Glucono-1,5-lactone + NADPH + H+ (R01521, EC 1.1.1.47). Catalysed by glucose 1-dehydrogenase: cce_0222.
* D-Gluconic acid <=> 6-Phospho-D-gluconate. ATP + D-Gluconic acid <=> ADP + 6-Phospho-D-gluconate (R01737, EC 2.7.1.12). Catalysed by gluconokinase: cce_1985.
* O-Phospho-L-serine <=> L-Cysteine. O-Phospho-L-serine + Hydrogen sulfide <=> L-Cysteine + Orthophosphate (R07274, EC 2.5.1.47). Catalysed by cysteine synthase: cce_0210, cysK.
* dTTP <=> dTMP. dTTP + H2O <=> dTMP + Diphosphate (R11323, EC 3.6.1.-). Catalysed by nucleoside triphosphate pyrophosphatase: cce_0803.
* Thymidine <=> dTMP. dTMP + H2O <=> Thymidine + Orthophosphate (R01569, EC 3.1.3.5). Catalysed by 5'/3'-nucleotidase: surE1, surE2; 5'-nucleotidase / UDP-sugar diphosphatase: cce_4621.
* 7,8-Diaminononanoate <=> 8-Amino-7-(carboxyamino)nonanoate. 7,8-Diaminononanoate + CO2 <=> 8-Amino-7-(carboxyamino)nonanoate (R12933, EC 6.3.3.3). Catalysed by dethiobiotin synthetase: bioD.
* Biotin <=> Biotinyl-5'-AMP. ATP + Biotin <=> Diphosphate + Biotinyl-5'-AMP (R01074, EC 6.3.4.15). Catalysed by BirA family transcriptional regulator, biotin operon repressor / biotin---[acetyl-CoA-carboxylase] ligase: birA (cce_1774).
* Biotinyl-5'-AMP <=> Holo-[carboxylase]. Biotinyl-5'-AMP + Apo-[carboxylase] <=> AMP + Holo-[carboxylase] (R05145, EC 6.3.4.15). Catalysed by BirA family transcriptional regulator, biotin operon repressor / biotin---[acetyl-CoA-carboxylase] ligase: birA.
* HCO3- <=> CO2. HCO3- + H+ <=> CO2 + H2O (R10092, EC 4.2.1.1). Catalysed by carbonic anhydrase: icfA2 (cce_0871), icfA1 (cce_2257); carbonic anhydrase: ecaA (cce_4328).
* Starch <=> Dextrin. Starch <=> Dextrin + Maltose (R02112, EC 3.2.1.1, 3.2.1.133). Catalysed by alpha-amylase: cce_0271, cce_3941; cyclomaltodextrinase / maltogenic alpha-amylase / neopullulanase: npl (cce_0394).
* Cyclomaltodextrin <=> Maltodextrin. Cyclomaltodextrin + H2O <=> Maltodextrin (R03122, EC 3.2.1.54). Catalysed by cyclomaltodextrinase / maltogenic alpha-amylase / neopullulanase: npl.
* Maltodextrin <=> Maltose. Maltodextrin + H2O <=> Maltose (R11262, EC 3.2.1.1, 3.2.1.133). Catalysed by alpha-amylase: cce_0271, cce_3941; cyclomaltodextrinase / maltogenic alpha-amylase / neopullulanase: npl.
* Maltose <=> D-Glucose. Maltose + H2O <=> 2 D-Glucose (R00028, EC 3.2.1.20). Catalysed by alpha-glucosidase: cce_1456, cce_1457, cce_1458, malZ, cce_3484.
* Maltose <=> D-Glucose. Amylose + n D-Glucose <=> n Maltose (R05196, EC 2.4.1.25). Catalysed by 4-alpha-glucanotransferase: malQ; 4-alpha-glucanotransferase: cce_1627.
* 4a-Hydroxytetrahydrobiopterin <=> Dihydrobiopterin. 4a-Hydroxytetrahydrobiopterin <=> Dihydrobiopterin + H2O (R04734, EC 4.2.1.96). Catalysed by 4a-hydroxytetrahydrobiopterin dehydratase: dcoH1 (cce_1377), dcoH2 (cce_2226).
* L-Ornithine <=> L-Proline. L-Ornithine <=> L-Proline + Ammonia (R00671, EC 4.3.1.12). Catalysed by arginine dihydrolase / ornithine cyclodeaminase: cce_2552.
* Naringenin <=> Naringenin 7-O-beta-D-glucoside. Naringenin 7-O-beta-D-glucoside + H2O <=> Naringenin + beta-D-Glucose (R13081, EC 3.2.1.21). Catalysed by beta-glucosidase: cce_4673.
* (S)-4-Hydroxymandelonitrile <=> Dhurrin. Dhurrin + H2O <=> (S)-4-Hydroxymandelonitrile + beta-D-Glucose (R10035, EC 3.2.1.21). Catalysed by beta-glucosidase: cce_4673.
* N-Acylsphingosine <=> Glucosylceramide. Glucosylceramide + H2O <=> D-Glucose + N-Acylsphingosine (R01498, EC 3.2.1.45). Catalysed by non-lysosomal glucosylceramidase: cce_1609.
* Galactosylceramide <=> Sulfatide. Sulfatide + H2O <=> Galactosylceramide + Sulfate (R04856, EC 3.1.6.1). Catalysed by arylsulfatase: cce_3870.
* S-(Hydroxymethyl)glutathione <=> S-Formylglutathione. S-(Hydroxymethyl)glutathione + NAD+ <=> S-Formylglutathione + NADH + H+ (R06983, EC 1.1.1.284). Catalysed by S-(hydroxymethyl)glutathione dehydrogenase / alcohol dehydrogenase: cce_1588.
* Molybdoenzyme molybdenum cofactor <=> Guanylyl molybdenum cofactor. Molybdoenzyme molybdenum cofactor + GTP <=> Guanylyl molybdenum cofactor + Diphosphate (R11581, EC 2.7.7.77). Catalysed by molybdenum cofactor guanylyltransferase: cce_0097.
* Molybdoenzyme molybdenum cofactor <=> Cytidylyl molybdenum cofactor. Molybdoenzyme molybdenum cofactor + CTP <=> Cytidylyl molybdenum cofactor + Diphosphate (R11582, EC 2.7.7.76). Catalysed by molybdenum cofactor cytidylyltransferase: cce_3339.
* 5-Oxoproline <=> L-Glutamate. ATP + 5-Oxoproline + 2 H2O <=> ADP + Orthophosphate + L-Glutamate (R00251, EC 3.5.2.9). Catalysed by 5-oxoprolinase (ATP-hydrolysing): cce_2075.
* Propanoate <=> Propanoyl-CoA. ATP + Propanoate + CoA <=> AMP + Diphosphate + Propanoyl-CoA (R00925, EC 6.2.1.1). Catalysed by acetyl-CoA synthetase: acs.
* Propanoate <=> Propanoyl phosphate. ATP + Propanoate <=> ADP + Propanoyl phosphate (R01353, EC 2.7.2.1). Catalysed by acetate kinase: ackA1, ackA2.
* D-Tagatose 6-phosphate <=> D-Tagatose 1,6-bisphosphate. D-Tagatose 6-phosphate + ATP <=> D-Tagatose 1,6-bisphosphate + ADP (R03236, EC 2.7.1.11). Catalysed by ATP-dependent phosphofructokinase / diphosphate-dependent phosphofructokinase: pfkA1, pfkA2.
* myo-Inositol 4-phosphate <=> myo-Inositol. myo-Inositol 4-phosphate + H2O <=> myo-Inositol + Orthophosphate (R01186, EC 3.1.3.25). Catalysed by myo-inositol-1(or 4)-monophosphatase: cce_2786, cce_4497.
* 4-Aminobutyraldehyde <=> 4-Aminobutanoate. 4-Aminobutyraldehyde + NADP+ + H2O <=> 4-Aminobutanoate + NADPH + H+ (R01986, EC 1.2.1.3). Catalysed by aldehyde dehydrogenase (NAD+): cce_2680, cce_3229.
* 4-Aminobutyraldehyde <=> 4-Aminobutanoate. 4-Aminobutyraldehyde + NAD+ + H2O <=> 4-Aminobutanoate + NADH + H+ (R02549, EC 1.2.1.3). Catalysed by aldehyde dehydrogenase (NAD+): cce_2680, cce_3229.
* 3,4-Dihydroxymandelaldehyde <=> 3,4-Dihydroxyphenylethyleneglycol. 3,4-Dihydroxyphenylethyleneglycol + NAD+ <=> 3,4-Dihydroxymandelaldehyde + NADH + H+ (R04880, EC 1.1.1.1). Catalysed by S-(hydroxymethyl)glutathione dehydrogenase / alcohol dehydrogenase: cce_1588; alcohol dehydrogenase, propanol-preferring: cce_0002, cce_4888.
* Creatinine <=> Creatine. Creatinine + H2O <=> Creatine (R01884, EC 3.5.2.10). Catalysed by creatinine amidohydrolase: cce_1359, cce_3959.
* Creatinine <=> N-Methylhydantoin. Creatinine + H2O <=> N-Methylhydantoin + Ammonia (R02922, EC 3.5.4.21). Catalysed by cytosine/creatinine deaminase: codA; cytosine/creatinine deaminase: cce_3952.
* N-Methylhydantoin <=> N-Carbamoylsarcosine. ATP + N-Methylhydantoin + 2 H2O <=> ADP + Orthophosphate + N-Carbamoylsarcosine (R03187, EC 3.5.2.14). Catalysed by N-methylhydantoinase B: cce_1670.
* L-Glutamate 5-semialdehyde <=> L-Glutamate. L-Glutamate 5-semialdehyde + NAD+ + H2O <=> L-Glutamate + NADH + H+ (R00245, EC 1.2.1.88). Catalysed by RHH-type transcriptional regulator, proline utilization regulon repressor / proline dehydrogenase / delta 1-pyrroline-5-carboxylate dehydrogenase: putA.
* 3'-Phosphoadenylyl sulfate <=> Adenylyl sulfate. 3'-Phosphoadenylyl sulfate + H2O <=> Adenylyl sulfate + Orthophosphate (R00508, EC 3.1.3.7). Catalysed by 3'(2'), 5'-bisphosphate nucleotidase: cysQ (cce_1619), cce_4423.
* sn-Glycerol 3-phosphate <=> Glycerone phosphate. sn-Glycerol 3-phosphate + NAD+ <=> Glycerone phosphate + NADH + H+ (R00842, EC 1.1.1.94). Catalysed by glycerol-3-phosphate dehydrogenase (NAD(P)+): gpsA (cce_4760).
* sn-Glycerol 3-phosphate <=> Glycerone phosphate. sn-Glycerol 3-phosphate + NADP+ <=> Glycerone phosphate + NADPH + H+ (R00844, EC 1.1.1.94). Catalysed by glycerol-3-phosphate dehydrogenase (NAD(P)+): gpsA.
* sn-Glycerol 3-phosphate <=> Glycerol. ATP + Glycerol <=> ADP + sn-Glycerol 3-phosphate (R00847, EC 2.7.1.30). Catalysed by glycerol kinase: glpK (cce_0973).
* sn-Glycerol 3-phosphate <=> Glycerone phosphate. sn-Glycerol 3-phosphate + FAD <=> Glycerone phosphate + FADH2 (R00848, EC 1.1.5.3). Catalysed by glycerol-3-phosphate dehydrogenase: glpD (cce_2610).
* sn-Glycerol 3-phosphate <=> 1-Acyl-sn-glycerol 3-phosphate. Acyl phosphate + sn-Glycerol 3-phosphate <=> 1-Acyl-sn-glycerol 3-phosphate + Orthophosphate (R12241, EC 2.3.1.275). Catalysed by acyl phosphate:glycerol-3-phosphate acyltransferase: cce_3656.
* 1,2-Diacyl-sn-glycerol <=> Phosphatidate. ATP + 1,2-Diacyl-sn-glycerol <=> ADP + Phosphatidate (R02240, EC 2.7.1.107). Catalysed by diacylglycerol kinase (ATP): dgkA (cce_2888).
* 1,2-Diacyl-sn-glycerol <=> 3-D-Glucosyl-1,2-diacylglycerol. UDP-glucose + 1,2-Diacyl-sn-glycerol <=> UDP + 3-D-Glucosyl-1,2-diacylglycerol (R02689, EC 2.4.1.336). Catalysed by 1,2-diacylglycerol 3-beta-glucosyltransferase: cce_3237.
* 3-D-Glucosyl-1,2-diacylglycerol <=> 1,2-Diacyl-3-beta-D-galactosyl-sn-glycerol (R11080, EC 5.1.3.34). Catalysed by monoglucosyldiacylglycerol epimerase: cce_1989.
* N-Acetyl-D-glucosamine 6-phosphate <=> D-Glucosamine 6-phosphate. N-Acetyl-D-glucosamine 6-phosphate + H2O <=> D-Glucosamine 6-phosphate + Acetate (R02059, EC 3.5.1.25). Catalysed by N-acetylglucosamine-6-phosphate deacetylase: cce_4637.
* N-Acetyl-D-glucosamine 6-phosphate <=> N-Acetyl-D-mannosamine 6-phosphate (R02087, EC 5.1.3.9). Catalysed by N-acylglucosamine-6-phosphate 2-epimerase: cce_4750.
* N-Acetyl-D-glucosamine 6-phosphate <=> N-Acetylmuramic acid 6-phosphate. (R)-Lactate + N-Acetyl-D-glucosamine 6-phosphate <=> N-Acetylmuramic acid 6-phosphate + H2O (R08555, EC 4.2.1.126). Catalysed by N-acetylmuramic acid 6-phosphate etherase: cce_2266.
* CDP-diacylglycerol <=> Phosphatidylglycerophosphate. CDP-diacylglycerol + sn-Glycerol 3-phosphate <=> CMP + Phosphatidylglycerophosphate (R01801, EC 2.7.8.5). Catalysed by CDP-diacylglycerol---glycerol-3-phosphate 3-phosphatidyltransferase: pgsA (cce_1533).
* Phosphatidylglycerophosphate <=> Phosphatidylglycerol. Phosphatidylglycerophosphate + H2O <=> Phosphatidylglycerol + Orthophosphate (R02029, EC 3.1.3.27). Catalysed by phosphatidylglycerophosphatase: cce_0268.
* Cardiolipin <=> Phosphatidylglycerol. 2 Phosphatidylglycerol <=> Cardiolipin + Glycerol (R07390, EC 2.7.8.-). Catalysed by cardiolipin synthase A/B: cce_0180.

This pathway is Metabolic pathways - Crocosphaera subtropica.
KEGG pathway cyt01100
